bin_48 (msysbio/microbetag): Amino acids and related molecules
Organism: an organism or community that the file does not name
11 reactions and 5 genes.
The model file names no subsystems; reactions are grouped by the subsystem or pathway that their identifiers have in BiGG, VMH, KEGG or MetaCyc, so a group may be only a fragment of its pathway.

1. Arginase, EC 3.5.3.1
   L-Arginine + H2O => L Ornithine + Urea  (cytosol)
   Genes: SCN18_26_2_15_R4_B_scaffold_397_85630_86643__

2. Ornithine carbamoyltransferase, EC 2.1.3.3
   Carbamoyl phosphate + L Ornithine <=> L-Citrulline + H+ + Phosphate  (cytosol)
   Genes: SCN18_26_2_15_R4_B_scaffold_42_281397_282404__

3. Dihydroxy acid dehydratase  2 3 dihydroxy 3 methylpentanoate
   (R)-2,3-Dihydroxy-3-methylpentanoate => R 2 Oxo 3 methylpentanoate + H2O  (cytosol)

4. Isoleucine dehydrogenase, EC 1.4.1.20, 1.4.1.9
   H2O + L-Isoleucine + NAD+ <=> R 2 Oxo 3 methylpentanoate + H+ + NADH + Ammonium  (cytosol)
   Genes: SCN18_26_2_15_R4_B_scaffold_42_344810_346228__

5. 3 hydroxyisobutyryl CoA hydrolase, EC 3.1.2.4
   H2O + S 3 Hydroxyisobutyryl CoA C25H38N7O18P3S => 3-Hydroxy-2-methylpropanoate + CoA + 2 H+  (cytosol)

6. L amino acid ligase  L glycine L glycine
   ATP + 2 Glycine => ADP + Glycylglycine + H+ + Phosphate  (cytosol)

7. L methionine S oxide reductase  trdrd, EC 1.8.4.13, 1.8.4.14
   L Methionine S oxide + Reduced thioredoxin => H2O + L-Methionine + Oxidized thioredoxin  (cytosol)
   Genes: SCN18_26_2_15_R4_B_scaffold_93_20803_21249__

8. L methionine R oxide  H2O2
   Hydrogen peroxide + L-Methionine => H2O + L methionine R oxide  (cytosol)
   Genes: SCN18_26_2_15_R4_B_scaffold_93_20803_21249__

9. L methionine R oxide reductase  trdrd
   L methionine R oxide + Reduced thioredoxin => H2O + L-Methionine + Oxidized thioredoxin  (cytosol)
   Genes: SCN18_26_2_15_R4_B_scaffold_93_20803_21249__

10. Methylmalonate semialdehyde dehydrogenase  acylating
   CoA + S Methylmalonate semialdehyde + NAD+ => CO2 + NADH + Propanoyl-CoA  (cytosol)

11. Tryptophanase  L cysteine, EC 4.4.1.1, 4.4.1.28, 4.4.1.8
   L-Cysteine + H2O => Hydrogen sulfide + Ammonium + Pyruvate  (cytosol)
   Genes: SCN18_26_2_15_R4_B_scaffold_114_116411_117496__

Genes: SCN18_26_2_15_R4_B_scaffold_397_85630_86643__, SCN18_26_2_15_R4_B_scaffold_42_344810_346228__, SCN18_26_2_15_R4_B_scaffold_93_20803_21249__, SCN18_26_2_15_R4_B_scaffold_42_281397_282404__, SCN18_26_2_15_R4_B_scaffold_114_116411_117496__